Pathway: Arabinogalactan biosynthesis - Mycobacterium - Mycobacterium avium subsp. paratuberculosis E1
KEGG pathway mavi00572
Organism: Mycobacterium avium subsp. paratuberculosis E1 (Prokaryotes > Bacteria > Actinomycetota > Mycobacterium)
The steps and any description are KEGG's general ones. This genome's genes are matched to them by orthology.
Class: Metabolism > Glycan biosynthesis and metabolism

Just like lipoarabinomannan (map00571), arabinogalactan (AG) is a major heteropolysaccharide found on the mycobacterium cell wall. AG consists of a linear galactan chain of galactofuranosyl (Galf) residues covalently connected to peptidoglycan (PG), with branches of three similar arabinan chains comprising arabinofuranosyl (Araf) residues. The non-reducing ends of arabinans are often covalently attached to the long fatty acids of mycolic acids. Thus, the covalently linked network of PG and mycolylated AG, termed the mycolyl-arabinogalactan-peptidoglycan (mAGP) complex, forms an exceptionally robust cell wall and provides a permeability barrier to antibiotics.

## Galactofuranan biosynthesis, decaprenyl phosphate + UDP-GlcNAc (+ dTDP-Rha/UDP-Galf) => GL-5 (module M00888, partly present)
Step 1: Decaprenol phosphate + UDP-N-acetyl-D-glucosamine => GlcNAc-pyrophosphoryldecaprenol. UDP-N-acetyl-D-glucosamine + Decaprenol phosphate <=> UMP + GlcNAc-pyrophosphoryldecaprenol (R12075, EC 2.7.8.35). Catalysed by UDP-GlcNAc:undecaprenyl-phosphate/decaprenyl-phosphate GlcNAc-1-phosphate transferase: RC58_06745.
Step 2: GlcNAc-pyrophosphoryldecaprenol + dTDP-L-rhamnose => Rhamnosyl-N-acetyl-glucosaminyl-decaprenyl diphosphate. Reaction R12077. No gene is listed for this step.
Step 3: Rhamnosyl-N-acetyl-glucosaminyl-decaprenyl diphosphate + UDP-alpha-D-galactofuranose => Glycolipid 3. UDP-alpha-D-galactofuranose + Rhamnosyl-N-acetyl-glucosaminyl-decaprenyl diphosphate <=> UDP + Glycolipid 3 (R12078, EC 2.4.1.287). Catalysed by rhamnopyranosyl-N-acetylglucosaminyl-diphospho-decaprenol beta-1,3/1,4-galactofuranosyltransferase: RC58_18050.
Step 4: Glycolipid 3 => Glycolipid 4. UDP-alpha-D-galactofuranose + Glycolipid 3 <=> UDP + Glycolipid 4 (R12079, EC 2.4.1.287). Catalysed by rhamnopyranosyl-N-acetylglucosaminyl-diphospho-decaprenol beta-1,3/1,4-galactofuranosyltransferase: RC58_18050.
Step 5: Glycolipid 4 => Glycolipid 5. UDP-alpha-D-galactofuranose + Glycolipid 4 <=> UDP + Glycolipid 5 (R12080, EC 2.4.1.288). Catalysed by galactofuranosylgalactofuranosylrhamnosyl-N-acetylglucosaminyl-diphospho-decaprenol beta-1,5/1,6-galactofuranosyltransferase: RC58_18195.

## Further reactions
AGP + Trehalose monomycolate => mAGP. Trehalose monomycolate + AGP <=> alpha,alpha-Trehalose + mAGP (R13278, EC 2.3.1.-). Catalysed by diacylglycerol O-acyltransferase / trehalose O-mycolyltransferase / mycolyltransferase Ag85: RC58_01155, RC58_11090, RC58_18175.

## Other genes on the map
RC58_18085: arabinofuranosyltransferase [K13686; EC 2.4.2.46]
RC58_18180: membrane protein [K13687; EC 2.4.2.-]
RC58_05015: membrane protein [K16647; EC 2.4.2.47]
RC58_18110: arabinosyltransferase [K11385; EC 2.4.2.-]
RC58_18115: arabinosyltransferase [K11386; EC 2.4.2.-]
RC58_01915: LytR family transcriptional regulator [K27775]
RC58_18035: membrane protein [K22902]
